Path2Models BMID000000142344: Naphthalene degradation
Organism: Solibacillus silvestris (strain StLB046)
2 reactions and 4 genes.
The model assigns no subsystems; reactions are grouped by the KEGG pathway of their KEGG reaction, so a group may be only a fragment of its pathway. Arrows are two-way because the pipeline did not curate directions.

1. 1-hydroxymethylnaphthalene:NAD+ oxidoreductase (MNXR16994_i), EC 1.1.1.1
   H(+) + NADH(2-) + 1-naphthaldehyde <=> (1-naphthyl)methanol + NAD(+)  (intracellular)
   Genes: SSIL_0160 or SSIL_0546 or SSIL_2269 or SSIL_2808

2. (2-naphthyl)methanol:NAD+ oxidoreductase (MNXR12173_i), EC 1.1.1.1, 1.1.1.90
   H(+) + NADH(2-) + 2-naphthaldehyde <=> (2-naphthyl)methanol + NAD(+)  (intracellular)
   Genes: SSIL_0160 or SSIL_0546 or SSIL_2269 or SSIL_2808

Genes: SSIL_0160, SSIL_0546, SSIL_2269, SSIL_2808